L-arginine biosynthesis III (via N-acetyl-L-citrulline) in an organism or community that the file does not name
Subsystem of Core_model_1_0_0_alpha (Subasree514/Flux_Simulations), a genome-scale metabolic model of an organism or community that the file does not name. It holds 5 reactions.

1. ACETYLGLUTKIN-RXN:Acetylglutamate kinase (ACETYLGLUTKIN_RXN_p), EC 2.7.2.8
   ACETYL-GLU + ATP -> ADP + N-ACETYL-GLUTAMYL-P  (plastid)

2. N-ACETYLGLUTPREDUCT-RXN:N-acetyl-γ-glutamyl-phosphate reductase (N_ACETYLGLUTPREDUCT_RXN_p), EC 1.2.1.38
   NADPH + N-ACETYL-GLUTAMYL-P + H+ -> N-acetyl-L-glutamate 5-semialdehyde + NADP + Pi  (plastid)

3. ACETYLORNTRANSAM-RXN:Acetylornithine aminotransferase (ACETYLORNTRANSAM_RXN_p), EC 2.6.1.11
   N-acetyl-L-glutamate 5-semialdehyde + L-Glutamate -> 2-KETOGLUTARATE + N-ALPHA-ACETYLORNITHINE  (plastid)

4. ARGSUCCINSYN-RXN:argininosuccinate synthetase (ARGSUCCINSYN_RXN_p), EC 6.3.4.5
   ATP + L-ASPARTATE + L-CITRULLINE -> AMP + L-ARGININO-SUCCINATE + PPi + H+  (plastid)

5. ARGSUCCINLYA-RXN:Argininosuccinate lyase (ARGSUCCINLYA_RXN_p), EC 4.3.2.1
   L-ARGININO-SUCCINATE -> L-Arginine + Fumarate  (plastid)